One subsystem of mko_add_from_modelseed (xinlia/BuildGEM), a genome-scale metabolic model of Methylomonas koyamae: 5 reactions.
The model file names no subsystems; reactions are grouped by the subsystem or pathway that their identifiers have in BiGG, VMH, KEGG or MetaCyc, so a group may be only a fragment of its pathway.

- Presqualene diphosphate → PPi + H+ + Dehydrosqualene in the cytosol. presqualene-diphosphate diphosphate-lyase (15-cis-4,4'-diapophytoene-forming) (EC 2.5.1.96), no gene assigned.
- Dehydrosqualene → 6 H+ + 4,4'-Diaponeurosporene in the cytosol. 4,4'-diapophytoene:FAD oxidoreductase (EC 1.3.8.2), no gene assigned.
- 4,4'-Diaponeurosporene → 4,4'-Diaponeurosporenic acid in the cytosol. 4,4'-diaponeurosporene,AH2:oxygen 4-oxidoreductase (EC 1.14.99.44), no gene assigned.
- FAD + 4,4'-Diaponeurosporene → (4E,6E,8E,10E,12E,14E,16E,18E,20E)-2,6,10,15,19,23-hexamethyltetracosa-2,4,6,8,10,12,14,16,18,20,22-undecaene + FADH2 in the cytosol. 4,4'-diapophytoene:FAD oxidoreductase (EC 1.3.8.2), no gene assigned.
- 4 O2 + 4 AH2 + (4E,6E,8E,10E,12E,14E,16E,18E,20E)-2,6,10,15,19,23-hexamethyltetracosa-2,4,6,8,10,12,14,16,18,20,22-undecaene → (2E,4E,6E,8E,10E,12E,14E,16E,18E,20E,22E)-2,6,10,15,19,23-hexamethyltetracosa-2,4,6,8,10,12,14,16,18,20,22-undecaenedial + 6 H2O + 4 A in the cytosol. 4,4'-diapolycopene,AH2:oxygen oxidoreductase (4,4'-hydroxylating) (EC 1.14.99.44), no gene assigned.

Subsystem: Carotenoid biosynthesis